AGORA2 Bacteroides clarus YIT 12056: Valine, leucine, and isoleucine metabolism
Organism: Bacteroides clarus YIT 12056
26 reactions and 14 genes.

- (R)-2,3-Dihydroxy-3-methylbutanoate → 3-methyl-2-oxobutanoate + Water in the cytosol. dihydroxy-acid dehydratase (2,3-dihydroxy-3-methylbutanoate) (EC 4.2.1.9), encoded by 762984.3.2899.peg.
- 3-Carboxy-3-hydroxy-4-methylpentanoate + Coenzyme A + proton ⇌ 3-methyl-2-oxobutanoate + Acetyl-CoA + Water in the cytosol. 3-methyl-2-oxobutanoate synthase (EC 2.3.3.13, 4.1.3.12), encoded by 762984.3.990.peg.
- 2-Oxoglutarate + L-valine ⇌ 3-methyl-2-oxobutanoate + L-glutamate in the cytosol. Valine Transaminase (EC 2.6.1.42, 2.6.1.6), encoded by 762984.3.2509_18.peg.
- 2-Oxoglutarate + L-isoleucine ⇌ 3-methyl-2-oxopentanoate + L-glutamate in the cytosol. Isoleucine Transaminase (EC 2.6.1.42), encoded by 762984.3.2509_18.peg.
- 3-methyl-2-oxopentanoate + Coenzyme A + Nicotinamide adenine dinucleotide → 2-methylbutanoyl-CoA(4-) + Carbon dioxide + Nicotinamide adenine dinucleotide - reduced in the cytosol. 2-oxoisovalerate dehydrogenase (acylating; 3-methyl-2-oxopentanoate) (EC 1.2.1.25), no gene assigned.
- 2-Oxoglutarate + L-leucine ⇌ 4-methyl-2-oxopentanoate + L-glutamate in the cytosol. Leucine Transaminase (EC 2.6.1.42, 2.6.1.6, 2.6.1.67), encoded by 762984.3.2509_18.peg.
- 4-methyl-2-oxopentanoate + Coenzyme A + Nicotinamide adenine dinucleotide ⇌ Carbon dioxide + Isovaleryl-CoA + Nicotinamide adenine dinucleotide - reduced in the cytosol. 2-oxoisovalerate dehydrogenase (acylating; 4-methyl-2-oxopentaoate) (EC 1.2.1.25), no gene assigned.
- Acetyl-CoA + Water + Pyruvate → (R)-2-Methylmalate + Coenzyme A + proton in the cytosol. citramalate synthase, encoded by 762984.3.993.peg.
- D-erythro-3-Methylmalate + Nicotinamide adenine dinucleotide → 2-Oxobutanoate + Carbon dioxide + Nicotinamide adenine dinucleotide - reduced in the cytosol. (2R,3S)-3-methylmalate:NAD+ oxidoreductase, encoded by 762984.3.994.peg.
- 2-Oxobutanoate + Hydroxy ethyl Thiamin diphosphate ⇌ (S)-2-Aceto-2-hydroxybutanoate + Thiamine diphosphate in the cytosol. (S)-2-Aceto-2-hydroxybutanoate pyruvate-lyase (carboxylating) (EC 2.2.1.6), encoded by 762984.3.2900_6.peg or 762984.3.2901_7.peg.
- (S)-2-Aceto-2-hydroxybutanoate ⇌ (R)-3-Hydroxy-3-methyl-2-oxopentanoate in the cytosol. (S)-2-Aceto-2-hydroxybutanoate isomerase (EC 1.1.1.86, 5.4.99.3), encoded by g.3280.peg.2300 or g.3280.peg.2300.
- (R)-2,3-Dihydroxy-3-methylpentanoate + Nicotinamide adenine dinucleotide phosphate ⇌ (R)-3-Hydroxy-3-methyl-2-oxopentanoate + proton + Nicotinamide adenine dinucleotide phosphate - reduced in the cytosol. (R)-2,3-Dihydroxy-3-methylpentanoate:NADP+ oxidoreductase (EC 1.1.1.86), encoded by g.3280.peg.2300 or g.3280.peg.2300.
- (S)-2-Aceto-2-hydroxybutanoate + proton + Nicotinamide adenine dinucleotide phosphate - reduced ⇌ (R)-2,3-Dihydroxy-3-methylpentanoate + Nicotinamide adenine dinucleotide phosphate in the cytosol. ketol-acid reductoisomerase (2-Acetolactate) (EC 1.1.1.86), encoded by 762984.3.2903.peg.
- (R)-2,3-Dihydroxy-3-methylpentanoate → 3-methyl-2-oxopentanoate + Water in the cytosol. Dihydroxy-acid dehydratase (2,3-dihydroxy-3-methylpentanoate) (EC 4.2.1.9), encoded by 762984.3.2899.peg.
- proton + Pyruvate + Thiamine diphosphate → Carbon dioxide + Hydroxy ethyl Thiamin diphosphate in the cytosol. pyruvatethiamin diphosphate acetaldehydetransferase (EC 2.2.1.6), encoded by 762984.3.peg.2900 or 762984.3.peg.2901.
- (S)-2-Acetolactate + Thiamine diphosphate ⇌ Hydroxy ethyl Thiamin diphosphate + Pyruvate in the cytosol. 2-Acetolactate pyruvate-lyase (carboxylating) (EC 2.2.1.6), encoded by 762984.3.2900_6.peg or 762984.3.2901_7.peg.
- 3-Carboxy-2-hydroxy-4-methylpentanoate + Nicotinamide adenine dinucleotide ⇌ 3-Carboxy-4-methyl-2-oxopentanoate + proton + Nicotinamide adenine dinucleotide - reduced in the cytosol. 3-isopropylmalate dehydrogenase (EC 1.1.1.85), encoded by 762984.3.994.peg.
- 3-Carboxy-4-methyl-2-oxopentanoate + proton → 4-methyl-2-oxopentanoate + Carbon dioxide in the cytosol. 2-Oxo-4-methyl-3-carboxypentanoate decarboxylation (EC 1.1.1.85), no gene assigned.
- 3-Carboxy-2-hydroxy-4-methylpentanoate ⇌ 2-Isopropylmaleate + Water in the cytosol. 3-isopropylmalate dehydratase (EC 4.2.1.33), encoded by 762984.3.991_15.peg or 762984.3.992_16.peg.
- 2-Isopropylmaleate + Water ⇌ 3-Carboxy-3-hydroxy-4-methylpentanoate in the cytosol. 2-isopropylmalate hydratase (EC 4.2.1.33), encoded by 762984.3.991_15.peg or 762984.3.992_16.peg.
- (R)-2,3-Dihydroxy-3-methylbutanoate + Nicotinamide adenine dinucleotide phosphate ⇌ (S)-2-Acetolactate + proton + Nicotinamide adenine dinucleotide phosphate - reduced in the cytosol. ketol-acid reductoisomerase (2,3-dihydroxy-3-methylbutanoate) (EC 1.1.1.86), encoded by 762984.3.2903.peg.
- (S)-2-Acetolactate ⇌ 2-Oxo-3-hydroxyisovalerate in the cytosol. (S)-2-Acetolactate isomerase (EC 5.4.99.3, 1.1.1.86), encoded by 762984.3.2903.peg.
- (R)-2,3-Dihydroxy-3-methylbutanoate + Nicotinamide adenine dinucleotide phosphate ⇌ 2-Oxo-3-hydroxyisovalerate + proton + Nicotinamide adenine dinucleotide phosphate - reduced in the cytosol. ketol-acid reductoisomerase (2,3-dihydroxy-3-methylbutanoate) (EC 1.1.1.86), encoded by 762984.3.2903.peg.
- 2 Water + 3 L-leucine → Carbon dioxide + 2 Isocaproate + Isovalerate, 3-Methylbutanoate + 3 Ammonium in the cytosol. Leucine oxidation by gut bacteria, no gene assigned.
- proton + (S)-methylmalonyl-CoA(5-) → Carbon dioxide + Propanoyl-CoA in the cytosol. Methylmalonyl Coenzyme A Decarboxylase (EC 4.1.1.9), encoded by g.3280.peg.424.
- 4 Water + 5 L-valine → Carbon dioxide + proton + 6 Isobutyrate, 2-Methylpropanoate + 5 Ammonium in the cytosol. Valine oxidation by gut bacteria, no gene assigned.